Butanoate metabolism in Dehalobacter sp. CF
Subsystem of Path2Models BMID000000142800, a genome-scale metabolic model of Dehalobacter sp. CF. It holds 3 reactions and 9 genes.
The model assigns no subsystems; reactions are grouped by the KEGG pathway of their KEGG reaction, so a group may be only a fragment of its pathway. Arrows are two-way because the pipeline did not curate directions.

1. pyruvate:pyruvate acetaldehydetransferase (decarboxylating) (MNXR392_i), EC 2.2.1.6, 4.1.3.18
   H(+) + 2 pyruvate <-> CO(2) + 2-acetyllactate  (intracellular)
   Genes: DCF50_p1566 or DCF50_p904 or DCF50_p905 or DCF50_p962 or DCF50_p963

2. pyruvate:ferredoxin 2-oxidoreductase (CoA-acetylating) (MNXR56605_i), EC 1.2.7.-, 1.2.7.1
   H(+) + CO(2) + reduced ferredoxin + acetyl-CoA(4-) <-> CoA + oxidized ferredoxin + pyruvate  (intracellular)
   Genes: DCF50_p216 or DCF50_p2284 or DCF50_p269 or DCF50_p2740

3. Acetyl-CoA:formate C-acetyltransferase (MNXR4175_i), EC 1.97.1.4, 2.3.1.54
   CoA + pyruvate <-> acetyl-CoA(4-) + formate  (intracellular)
   Genes: DCF50_p2284 or DCF50_p216

Genes: DCF50_p1566, DCF50_p904, DCF50_p905, DCF50_p962, DCF50_p963, DCF50_p2284, DCF50_p216, DCF50_p269, DCF50_p2740